Pathway: Ribosome - Paenibacillus sp. FSL R5-0345
KEGG pathway paef03010
Organism: Paenibacillus sp. FSL R5-0345 (Prokaryotes > Bacteria > Bacilli > Paenibacillus)
Projected from a reference pathway through KEGG orthologs, so not all of it need apply to this organism.
Class: Genetic Information Processing > Translation

## Genes
R50345_20855: 30S ribosomal protein S1 [K02945]
R50345_18685: 30S ribosomal protein S2 [K02967]
R50345_27880: 30S ribosomal protein S3 [K02982]
R50345_12400: 30S ribosomal protein S4 [K02986]
R50345_27825: 30S ribosomal protein S5 [K02988]
R50345_30720: 30S ribosomal protein S6 [K02990]
R50345_27935: 30S ribosomal protein S7 [K02992]
R50345_27840: 30S ribosomal protein S8 [K02994]
R50345_27750: 30S ribosomal protein S9 [K02996]
R50345_27915: 30S ribosomal protein S10 [K02946]
R50345_27775: 30S ribosomal protein S11 [K02948]
R50345_27940: 30S ribosomal protein S12 [K02950]
R50345_27780: 30S ribosomal protein S13 [K02952]
rpsN (R50345_27845): 30S ribosomal protein S14 [K02954]
R50345_18590: 30S ribosomal protein S15 [K02956]
rpsP (R50345_19010): 30S ribosomal protein S16 [K02959]
R50345_27865: 30S ribosomal protein S17 [K02961]
R50345_30710: 30S ribosomal protein S18 [K02963]
R50345_27890: 30S ribosomal protein S19 [K02965]
R50345_23635: 30S ribosomal protein S20 [K02968]
R50345_23395: 30S ribosomal protein S21 [K02970]
R50345_27975: 50S ribosomal protein L1 [K02863]
rplB (R50345_27895): 50S ribosomal protein L2 [K02886]
R50345_27910: 50S ribosomal protein L3 [K02906]
R50345_27905: 50S ribosomal protein L4 [K02926]
R50345_27850: 50S ribosomal protein L5 [K02931]
R50345_27835: 50S ribosomal protein L6 [K02933]
rplL (R50345_27965): 50S ribosomal protein L7/L12 [K02935]
R50345_30665: 50S ribosomal protein L9 [K02939]
R50345_27970: 50S ribosomal protein L10 [K02864]
R50345_27980: 50S ribosomal protein L11 [K02867]
R50345_27755: 50S ribosomal protein L13 [K02871]
R50345_27860: 50S ribosomal protein L14 [K02874]
R50345_27815: 50S ribosomal protein L15 [K02876]
R50345_27875: 50S ribosomal protein L16 [K02878]
R50345_27765: 50S ribosomal protein L17 [K02879]
R50345_27830: 50S ribosomal protein L18 [K02881]
R50345_18965: 50S ribosomal protein L19 [K02884]
R50345_06740: 50S ribosomal protein L20 [K02887]
R50345_24220: 50S ribosomal protein L21 [K02888]
R50345_27885: 50S ribosomal protein L22 [K02890]
R50345_27900: 50S ribosomal protein L23 [K02892]
R50345_27855: 50S ribosomal protein L24 [K02895]
R50345_20305: hypothetical protein [K02897]
R50345_24210: 50S ribosomal protein L27 [K02899]
R50345_12610: 50S ribosomal protein L28 [K02902]
R50345_27870: 50S ribosomal protein L29 [K02904]
R50345_27820: 50S ribosomal protein L30 [K02907]
R50345_00650: 50S ribosomal protein L31 [K02909]
rpmE2 (R50345_29615): 50S ribosomal protein L31 type B [K02909]
rpmF (R50345_13590): 50S ribosomal protein L32 [K02911]
R50345_30815: 50S ribosomal protein L34 [K02914]
R50345_06735: 50S ribosomal protein L35 [K02916]
rpmJ (R50345_27785): 50S ribosomal protein L36 [K02919]
R50345_27945: ribosomal protein L7Ae-like protein [K07590]
R50345_24140: 16S ribosomal RNA [K01977]
R50345_28105: 16S ribosomal RNA [K01977]
R50345_03890: 16S ribosomal RNA [K01977]
R50345_00055: 16S ribosomal RNA [K01977]
R50345_27695: 16S ribosomal RNA [K01977]
R50345_03140: 16S ribosomal RNA [K01977]
R50345_00695: 16S ribosomal RNA [K01977]
R50345_00105: 16S ribosomal RNA [K01977]
R50345_00450: 16S ribosomal RNA [K01977]
R50345_26455: 16S ribosomal RNA [K01977]
R50345_03895: 23S ribosomal RNA [K01980]
R50345_00060: 23S ribosomal RNA [K01980]
R50345_00455: 23S ribosomal RNA [K01980]
R50345_28095: 23S ribosomal RNA [K01980]
R50345_24135: 23S ribosomal RNA [K01980]
R50345_26450: 23S ribosomal RNA [K01980]
R50345_00110: 23S ribosomal RNA [K01980]
R50345_03145: 23S ribosomal RNA [K01980]
R50345_00715: 23S ribosomal RNA [K01980]
R50345_27675: 23S ribosomal RNA [K01980]
R50345_00065: 5S ribosomal RNA [K01985]
R50345_00115: 5S ribosomal RNA [K01985]
R50345_27670: 5S ribosomal RNA [K01985]
R50345_03150: 5S ribosomal RNA [K01985]
R50345_28085: 5S ribosomal RNA [K01985]
R50345_24130: 5S ribosomal RNA [K01985]
R50345_00460: 5S ribosomal RNA [K01985]
R50345_03900: 5S ribosomal RNA [K01985]
R50345_00700: 5S ribosomal RNA [K01985]
R50345_27690: 5S ribosomal RNA [K01985]
